Phosphatidylethanolamine Biosynthesis PE(18:1(9Z)/16:0) (SMP0150559, PW152228)

Organism: Bos taurus
Category: Metabolite Pathway / Metabolic
Propagated by homology from SMP0015261

Reactions among these elements
1. Ethanolamine + Adenosine triphosphate => O-Phosphoethanolamine + Adenosine diphosphate + Hydrogen Ion; enzyme: Choline/ethanolamine kinase
2. Cytidine triphosphate + O-Phosphoethanolamine => Pyrophosphate + CDP-ethanolamine; enzyme: Ethanolamine-phosphate cytidylyltransferase (PCYT2)
3. CDP-ethanolamine + DG(18:1(9Z)/16:0/0:0) => Cytidine monophosphate + PE(18:1(9Z)/16:0); enzyme: Choline/ethanolaminephosphotransferase
4. PC(18:1(9Z)/16:0) + L-Serine => Choline + PS(18:1(9Z)/16:0); enzyme: Phosphatidylserine synthase
5. PS(18:1(9Z)/16:0) + Hydrogen Ion => PE(18:1(9Z)/16:0) + Carbon dioxide; enzyme: phosphatidylserine decarboxylase, Phosphatidylserine decarboxylase

Proteins
Ethanolamine-phosphate cytidylyltransferase (PCYT2, Q5EA75)

Metabolites
Adenosine diphosphate; Adenosine triphosphate; Carbon dioxide; CDP-ethanolamine; Choline; Cytidine monophosphate; Cytidine triphosphate; DG(18:1(9Z)/16:0/0:0); Ethanolamine; Hydrogen Ion; L-Serine; O-Phosphoethanolamine; PC(18:1(9Z)/16:0); PE(18:1(9Z)/16:0); Phosphatidylcholine; PS(18:1(9Z)/16:0); Pyrophosphate

Summary
Phosphatidylethanolamines (PE) are a class of phospholipids that incorporate a phosphoric acid headgroup into a diacylglycerol backbone. They are the second most abundant phospholipid in eukaryotic cell membranes, and contrary to phosphatidylcholine, it is concentrated with phosphatidylserine in the cell membrane's inner leaflet. In Homo sapiens, there exist two phosphatidylethanolamine biosynthesis pathways. In the visualization, all enzymes that are dark green in colour are membrane-localized. The first pathway synthesizes phosphatidylethanolamine from ethanolamine via the Kennedy pathway. First, the cytosol-localized enzyme choline/ethanolamine kinase catalyzes the conversion of choline into phosphocholine. Second, choline-phosphate cytidylyltransferase, localized to the endoplasmic reticulum membrane, catalyzes the conversion of phosphocholine to CDP-choline. Last, choline/ethanolaminephosphotransferase catalyzes phosphatidylcholine biosynthesis from CDP-choline. It requires either magnesium or manganese ions as cofactors. Phosphatidylethanolamine is also synthesized from phosphatidylserine at the mitochondrial inner membrane by phosphatidylserine decarboxylase. Phosphatidylserine, itself, is synthesized using a base-exchange reaction with phosphatidylcholine. This reaction is catalyzed by phosphatidylserine synthase which is located in the endoplasmic reticulum membrane.

References
PMID 19393038, PMID 16305752, PMID 6859873